Inositol phosphate metabolism in Yarrowia lipolytica CLIB122
Subsystem of Model Exported from COBRA Toolbox (Ampholyt/ppa-yli-comparison), a genome-scale metabolic model of Yarrowia lipolytica CLIB122. It holds 64 reactions and 27 genes.

1. 4PP-IP5 depyrophosphorylation to IP6 (73)
   H2O + 4-diphospho-1D-myo-inositol pentakisphosphate <=> 2 H+_p+1 + phosphate + myo-inositol hexakisphosphate  (cytoplasm)
   Genes: YALI0B13464g or YALI0A04675g

2. 4PP-IP5 pyrophosphorylation to 4,5-PP2-IP4 (74)
   2 H+_p+1 + 4-diphospho-1D-myo-inositol pentakisphosphate + ATP => H2O + 4,5-bis(diphospho)-1D-myo-inositol tetrakisphosphate + ADP  (cytoplasm)
   Genes: YALI0F14025g

3. 5PP-IP5 pyrophosphorylation to 4,5-PP2-IP4 (88)
   2 H+_p+1 + phosphate + 5-diphospho-1D-myo-inositol pentakisphosphate <=> H2O + 4,5-bis(diphospho)-1D-myo-inositol tetrakisphosphate  (cytoplasm)
   Genes: YALI0B13464g

4. 5-diphosphoinositol-1,2,3,4,6-pentakisphosphate synthase (83)
   H+_p+1 + myo-inositol hexakisphosphate + ATP => ADP + 5-diphospho-1D-myo-inositol pentakisphosphate  (cytoplasm)
   Genes: YALI0F14025g

5. 5-diphosphoinositol-1,2,3,4,6-pentakisphosphate diphosphohydrolase (82)
   H2O + 5-diphospho-1D-myo-inositol pentakisphosphate => 2 H+_p+1 + phosphate + myo-inositol hexakisphosphate  (cytoplasm)
   Genes: YALI0A04675g

6. 5PP-IP5 pyrophosphorylation to 5,6-PP2-IP4 (89)
   2 H+_p+1 + phosphate + 5-diphospho-1D-myo-inositol pentakisphosphate <=> H2O + 5,6-bis(diphospho)-1D-myo-inositol tetrakisphosphate  (cytoplasm)
   Genes: YALI0B13464g

7. diphosphoinositol-1,3,4,6-tetrakisphosphate diphosphohydrolase (357)
   3 H2O + 5,6-bis(diphospho)-1D-myo-inositol tetrakisphosphate => 6 H+_p+1 + 3 phosphate + myo-inositol 1,3,4,5,6-pentakisphosphate  (cytoplasm)
   Genes: YALI0A04675g

8. 6PP-IP5 depyrophosphorylation to IP6 (92)
   H2O + 6-diphospho-1D-myo-inositol pentakisphosphate <=> 2 H+_p+1 + phosphate + myo-inositol hexakisphosphate  (cytoplasm)
   Genes: YALI0B13464g or YALI0A04675g

9. 6PP-IP5 pyrophosphorylation to 5,6-PP2-IP4 (93)
   2 H+_p+1 + ATP + 6-diphospho-1D-myo-inositol pentakisphosphate => H2O + ADP + 5,6-bis(diphospho)-1D-myo-inositol tetrakisphosphate  (cytoplasm)
   Genes: YALI0F14025g

10. diphosphoinositol-1,3,4,6-tetrakisphosphate synthase (358)
   5 H+_p+1 + 2 phosphate + ATP + myo-inositol 1,3,4,5,6-pentakisphosphate => 2 H2O + ADP + 5,6-bis(diphospho)-1D-myo-inositol tetrakisphosphate  (cytoplasm)
   Genes: YALI0F14025g

11. myo-inositol-1-phosphate synthase (758)
   D-glucose 6-phosphate => 1D-myo-inositol 1-phosphate  (cytoplasm)
   Genes: YALI0B04312g

12. myo-inositol 1-phosphatase (757)
   H2O + 1D-myo-inositol 1-phosphate => phosphate + myo-inositol  (cytoplasm)
   Genes: YALI0D04378g

13. phosphatidylinositol 3-kinase (923)
   ATP + 1-phosphatidyl-1D-myo-inositol => 1-phosphatidyl-1D-myo-inositol 3-phosphate + ADP + H+_p+1  (cytoplasm)
   Genes: YALI0F09559g or YALI0E33774g

14. 1-phosphatidylinositol-3-phosphate 5-kinase (10)
   1-phosphatidyl-1D-myo-inositol 3-phosphate + ATP => 1-phosphatidyl-1D-myo-inositol 3,5-bisphosphate + ADP + H+_p+1  (cytoplasm)
   Genes: YALI0E29161g

15. PI 3,5-P2 phosphatase (3216g)
   1-phosphatidyl-1D-myo-inositol 3,5-bisphosphate + H2O => 1-phosphatidyl-1D-myo-inositol 3-phosphate + phosphate  (cytoplasm)
   Genes: YALI0E33099g and YALI0B22682g

16. phosphatidylinositol 4-kinase (1059u)
   ATP + 1-phosphatidyl-1D-myo-inositol => ADP + H+_p+1 + 1-phosphatidyl-1D-myo-inositol 4-phosphate  (cytoplasm)
   Genes: YALI0A02453g

17. lysoPI acyltransferase, ER membrane (2462g)
   acyl-CoA + sn-2-acyl-1-lysophosphatidylinositol <=> CoA + 1-phosphatidyl-1D-myo-inositol  (cytoplasm)
   Genes: YALI0F02937g

18. PI 4,5-P2 phospholipase C (3082g)
   H2O + 1-phosphatidyl-1D-myo-inositol 4,5-bisphosphate => H+_p+1 + diglyceride + 1D-myo-inositol 1,4,5-trisphosphate  (cytoplasm)
   Genes: YALI0C04180g

19. PI 3-P phosphatase (3128g)
   H2O + 1-phosphatidyl-1D-myo-inositol 3-phosphate => phosphate + 1-phosphatidyl-1D-myo-inositol  (cytoplasm)
   Genes: YALI0D05995g

20. PI 3-P phosphatase (3136g)
   H2O + 1-phosphatidyl-1D-myo-inositol 3-phosphate => phosphate + 1-phosphatidyl-1D-myo-inositol  (cytoplasm)
   Genes: YALI0D05995g

21. inositolphosphotransferase (576u)
   mannosylinositol phosphorylceramide A (C24) + 1-phosphatidyl-1D-myo-inositol => inositol phosphomannosylinositol phosphoceramide A (C24) + diglyceride  (cytoplasm)
   Genes: YALI0E16434g Closed in the default model.

22. inositolphosphotransferase (577u)
   mannosylinositol phosphorylceramide A (C26) + 1-phosphatidyl-1D-myo-inositol => inositol phosphomannosylinositol phosphoceramide A (C26) + diglyceride  (cytoplasm)
   Genes: YALI0E16434g Closed in the default model.

23. inositolphosphotransferase (578u)
   mannosylinositol phosphorylceramide B' (C24) + 1-phosphatidyl-1D-myo-inositol => inositol phosphomannosylinositol phosphoceramide B' (C24) + diglyceride  (cytoplasm)
   Genes: YALI0E16434g Closed in the default model.

24. inositolphosphotransferase (579u)
   mannosylinositol phosphorylceramide B' (C26) + 1-phosphatidyl-1D-myo-inositol => inositol phosphomannosylinositol phosphoceramide B' (C26) + diglyceride  (cytoplasm)
   Genes: YALI0E16434g Closed in the default model.

25. inositolphosphotransferase (580u)
   mannosylinositol phosphorylceramide B (C24) + 1-phosphatidyl-1D-myo-inositol => inositol phosphomannosylinositol phosphoceramide B (C24) + diglyceride  (cytoplasm)
   Genes: YALI0E16434g Closed in the default model.

26. inositolphosphotransferase (581u)
   mannosylinositol phosphorylceramide B (C26) + 1-phosphatidyl-1D-myo-inositol => inositol phosphomannosylinositol phosphoceramide B (C26) + diglyceride  (cytoplasm)
   Genes: YALI0E16434g Closed in the default model.

27. inositolphosphotransferase (582u)
   mannosylinositol phosphorylceramide C (C24) + 1-phosphatidyl-1D-myo-inositol => inositol phosphomannosylinositol phosphoceramide C (C24) + diglyceride  (cytoplasm)
   Genes: YALI0E16434g Closed in the default model.

28. inositolphosphotransferase (583u)
   mannosylinositol phosphorylceramide C (C26) + 1-phosphatidyl-1D-myo-inositol => inositol phosphomannosylinositol phosphoceramide C (C26) + diglyceride  (cytoplasm)
   Genes: YALI0E16434g Closed in the default model.

29. inositolphosphotransferase (584u)
   mannosylinositol phosphorylceramide D (C24) + 1-phosphatidyl-1D-myo-inositol => inositol phosphomannosylinositol phosphoceramide D (C24) + diglyceride  (cytoplasm)
   Genes: YALI0E16434g Closed in the default model.

30. inositolphosphotransferase (585u)
   mannosylinositol phosphorylceramide D (C26) + 1-phosphatidyl-1D-myo-inositol => inositol phosphomannosylinositol phosphoceramide D (C26) + diglyceride  (cytoplasm)
   Genes: YALI0E16434g Closed in the default model.

31. IPC synthase (586u)
   ceramide-2'-(C24) + 1-phosphatidyl-1D-myo-inositol => diglyceride + inositol-P-ceramide B'-(C24)  (cytoplasm)
   Genes: YALI0E16434g Closed in the default model.

32. IPC synthase (587u)
   ceramide-2'-(C26) + 1-phosphatidyl-1D-myo-inositol => diglyceride + inositol-P-ceramide B'-(C26)  (cytoplasm)
   Genes: YALI0E16434g Closed in the default model.

33. IPC synthase (588u)
   ceramide-3-(C24) + 1-phosphatidyl-1D-myo-inositol => diglyceride + inositol-P-ceramide C-(C24)  (cytoplasm)
   Genes: YALI0E16434g Closed in the default model.

34. IPC synthase (589u)
   ceramide-3-(C26) + 1-phosphatidyl-1D-myo-inositol => diglyceride + inositol-P-ceramide C-(C26)  (cytoplasm)
   Genes: YALI0E16434g Closed in the default model.

35. IPC synthase (590u)
   ceramide-1-(C24) + 1-phosphatidyl-1D-myo-inositol => diglyceride + inositol-P-ceramide A-(C24)  (cytoplasm)
   Genes: YALI0E16434g Closed in the default model.

36. IPC synthase (591u)
   ceramide-1-(C26) + 1-phosphatidyl-1D-myo-inositol => diglyceride + inositol-P-ceramide A-(C26)  (cytoplasm)
   Genes: YALI0E16434g Closed in the default model.

37. IPC synthase (592u)
   ceramide-2-(C24) + 1-phosphatidyl-1D-myo-inositol => diglyceride + inositol-P-ceramide B-(C24)  (cytoplasm)
   Genes: YALI0E16434g Closed in the default model.

38. IPC synthase (593u)
   ceramide-2-(C26) + 1-phosphatidyl-1D-myo-inositol => diglyceride + inositol-P-ceramide B-(C26)  (cytoplasm)
   Genes: YALI0E16434g Closed in the default model.

39. IPC synthase (594u)
   ceramide-4-(C24) + 1-phosphatidyl-1D-myo-inositol => diglyceride + inositol-P-ceramide D-(C24)  (cytoplasm)
   Genes: YALI0E16434g Closed in the default model.

40. IPC synthase (595u)
   ceramide-4-(C26) + 1-phosphatidyl-1D-myo-inositol => diglyceride + inositol-P-ceramide D-(C26)  (cytoplasm)
   Genes: YALI0E16434g Closed in the default model.

41. phosphatidylinositol 4-kinase (866u)
   ATP + 1-phosphatidyl-1D-myo-inositol => H+_p+1 + ADP + 1-phosphatidyl-1D-myo-inositol 4-phosphate  (cytoplasm)
   Genes: YALI0B02376g or YALI0E15180g

42. PI 4-P phosphatase (3168g)
   H2O + 1-phosphatidyl-1D-myo-inositol 4-phosphate => phosphate + 1-phosphatidyl-1D-myo-inositol  (cytoplasm)
   Genes: YALI0D05995g

43. PI 3,5-P2 phosphatase (3184g)
   H2O + 1-phosphatidyl-1D-myo-inositol 3,5-bisphosphate => phosphate + 1-phosphatidyl-1D-myo-inositol 3-phosphate  (cytoplasm)
   Genes: YALI0D06413g

44. PI 3-P phosphatase (3120g)
   H2O + 1-phosphatidyl-1D-myo-inositol 3-phosphate => phosphate + 1-phosphatidyl-1D-myo-inositol  (cytoplasm)
   Genes: YALI0D06413g

45. PI 4,5-P2 phosphatase (3200g)
   H2O + 1-phosphatidyl-1D-myo-inositol 4,5-bisphosphate => phosphate + 1-phosphatidyl-1D-myo-inositol 4-phosphate  (cytoplasm)
   Genes: YALI0D06413g

46. PI 4-P phosphatase (3152g)
   H2O + 1-phosphatidyl-1D-myo-inositol 4-phosphate => phosphate + 1-phosphatidyl-1D-myo-inositol  (cytoplasm)
   Genes: YALI0D06413g

47. PI 4,5-P2 phosphatase (3208g)
   H2O + 1-phosphatidyl-1D-myo-inositol 4,5-bisphosphate => phosphate + 1-phosphatidyl-1D-myo-inositol 4-phosphate  (cytoplasm)
   Genes: YALI0F12177g

48. PI 4-P phosphatase (3160g)
   H2O + 1-phosphatidyl-1D-myo-inositol 4-phosphate => phosphate + 1-phosphatidyl-1D-myo-inositol  (cytoplasm)
   Genes: YALI0D05995g

49. phosphatidylinositol 4-kinase (867u)
   ATP + 1-phosphatidyl-1D-myo-inositol => H+_p+1 + ADP + 1-phosphatidyl-1D-myo-inositol 4-phosphate  (cytoplasm)
   Genes: YALI0B02376g

50. phosphatidylinositol-4-phosphate 5-kinase (876u)
   ATP + 1-phosphatidyl-1D-myo-inositol 4-phosphate => H+_p+1 + ADP + 1-phosphatidyl-1D-myo-inositol 4,5-bisphosphate  (cytoplasm)
   Genes: YALI0F23573g

51. PI 4,5-P2 phospholipase C (3090g)
   H2O + 1-phosphatidyl-1D-myo-inositol 4,5-bisphosphate => H+_p+1 + 1D-myo-inositol 1,4,5-trisphosphate + diglyceride  (cytoplasm)
   Genes: YALI0C04180g

52. inositol-1,3,4,5,6-pentakisphosphate 2-kinase (571)
   ATP + H+_p+1 + myo-inositol 1,3,4,5,6-pentakisphosphate => ADP + myo-inositol hexakisphosphate  (cytoplasm)
   Genes: YALI0E07161g

53. inositol-1,3,4,5-triphosphate 6-kinase, nucleus (572)
   ATP + H+_p+1 + 1D-myo-inositol 1,3,4,5-tetrakisphosphate => myo-inositol 1,3,4,5,6-pentakisphosphate + ADP  (cytoplasm)
   Genes: YALI0B11286g

54. inositol-1,4,5,6- tetrakisphosphate 3-kinase, nucleus (573)
   ATP + H+_p+1 + 1D-myo-inositol 1,4,5,6-tetrakisphosphate => myo-inositol 1,3,4,5,6-pentakisphosphate + ADP  (cytoplasm)
   Genes: YALI0B11286g

55. inositol-1,4,5-triphosphate 6-kinase, nucleus (574)
   ATP + H+_p+1 + 1D-myo-inositol 1,4,5-trisphosphate => ADP + 1D-myo-inositol 1,4,5,6-tetrakisphosphate  (cytoplasm)
   Genes: YALI0B11286g

56. inositol-1,4,5-trisphosphate 3-kinase, nucleus (575)
   ATP + H+_p+1 + 1D-myo-inositol 1,4,5-trisphosphate => ADP + 1D-myo-inositol 1,3,4,5-tetrakisphosphate  (cytoplasm)
   Genes: YALI0B11286g

57. 1-phosphatidylinositol-3-phosphate 5-kinase (11)
   1-phosphatidyl-1D-myo-inositol 3-phosphate + ATP => 1-phosphatidyl-1D-myo-inositol 3,5-bisphosphate + ADP + H+_p+1  (cytoplasm)
   Genes: YALI0F23573g

58. PI 3,5-P2 phosphatase (3176g)
   1-phosphatidyl-1D-myo-inositol 3,5-bisphosphate + H2O => 1-phosphatidyl-1D-myo-inositol 3-phosphate + phosphate  (cytoplasm)
   Genes: YALI0D06413g

59. PI 3-P phosphatase (3112g)
   1-phosphatidyl-1D-myo-inositol 3-phosphate + H2O => phosphate + 1-phosphatidyl-1D-myo-inositol  (cytoplasm)
   Genes: YALI0D06413g

60. phosphatidylinositol 4-kinase (1246u)
   ATP + 1-phosphatidyl-1D-myo-inositol => ADP + H+_p+1 + 1-phosphatidyl-1D-myo-inositol 4-phosphate  (cytoplasm)
   Genes: YALI0E28153g or YALI0A02453g

61. phosphatidylinositol-4-phosphate 5-kinase (1247u)
   ATP + 1-phosphatidyl-1D-myo-inositol 4-phosphate => ADP + H+_p+1 + 1-phosphatidyl-1D-myo-inositol 4,5-bisphosphate  (cytoplasm)
   Genes: YALI0F23573g

62. PI 4,5-P2 phosphatase (3192g)
   H2O + 1-phosphatidyl-1D-myo-inositol 4,5-bisphosphate => phosphate + 1-phosphatidyl-1D-myo-inositol 4-phosphate  (cytoplasm)
   Genes: YALI0D06413g

63. PI 4-P phosphatase (3144g)
   H2O + 1-phosphatidyl-1D-myo-inositol 4-phosphate => phosphate + 1-phosphatidyl-1D-myo-inositol  (cytoplasm)
   Genes: YALI0D06413g

64. PI phospholipase B (3070g)
   H2O + 1-phosphatidyl-1D-myo-inositol => H+_p+1 + fatty acid + 1-acylglycerophosphoinositol  (cytoplasm)
   Genes: YALI0E16060g or YALI0D08206g or YALI0B01771g or YALI0E22462g

Genes: YALI0E29161g, YALI0F23573g, YALI0B13464g, YALI0A04675g, YALI0F14025g, YALI0E07161g, YALI0B11286g, YALI0D04378g, YALI0B04312g, YALI0F09559g, YALI0E33774g, YALI0A02453g, YALI0E28153g, YALI0F02937g, YALI0E16060g, YALI0D08206g, YALI0B01771g, YALI0E22462g, YALI0C04180g, YALI0D06413g, YALI0D05995g, YALI0F12177g, YALI0E33099g, YALI0B22682g, YALI0E16434g, YALI0B02376g, YALI0E15180g